Pentose and glucuronate interconversions in Homo sapiens
Subsystem of blankName (QuantitativeBiology/ai-hackathon-humangem), a genome-scale metabolic model of Homo sapiens. It holds 16 reactions and 14 genes.

1. xylitol:NADP+ oxidoreductase (MAR04592), EC 1.1.1.21
   D-xylose + H+ + NADPH <=> NADP+ + xylitol  (cytosol)
   Genes: AKR1B1 or AKR1B10

2. xylitol:NAD oxidoreductase (MAR04591), EC 1.1.1.15
   NAD+ + xylitol => H+ + L-xylulose + NADH  (cytosol)
   Genes: PECR or MECR
   Evidence: PMID 13373783

3. Xylitol:NADP+ 4-oxidoreductase (L-xylulose-forming) (MAR04590), EC 1.1.1.10
   H+ + L-xylulose + NADPH => NADP+ + xylitol  (cytosol)
   Genes: DCXR
   Evidence: PMID 28341, 4397414, 6821187

4. xylitol:NAD+ 2-oxidoreductase (D-xylulose-forming) (MAR04593), EC 1.1.1.9
   NAD+ + xylitol => D-xylulose + H+ + NADH  (cytosol)
   Genes: SORD

5. ATP:D-xylulose 5-phosphotransferase (MAR04595), EC 2.7.1.17
   ADP + D-xylulose-5-phosphate + H+ <=> ATP + D-xylulose  (cytosol)
   Genes: XYLB

6. L-arabinitol:NAD+ 4-oxidoreductase (L-xylulose-forming) (MAR08342)
   H+ + L-xylulose + NADH <=> L-arabitol + NAD+  (cytosol)

7. 3-Dehydro-L-gulonate carboxy-lyase (MAR08353)
   3-dehydro-L-gulonate + H+ <=> CO2 + L-xylulose  (cytosol)

8. D-xylose:NADP+ 1-oxidoreductase (MAR04594), EC 1.1.1.179
   D-xylose + NADP+ => D-xylonolactone + H+ + NADPH  (cytosol)
   Genes: DHDH

9. L-Arabitol:NADP+ 1-oxidoreductase (MAR08341), EC 1.1.1.21, 1.1.1.2
   H+ + L-arabinose + NADPH => L-arabitol + NADP+  (cytosol)
   Genes: AKR7A2 or AKR1B1 or AKR1A1

10. L-gulonate:NADP+ 6-oxidoreductase (MAR08344)
   glucuronate + H+ + NADPH <=> L-gulonate + NADP+  (endoplasmic reticulum)
   Genes: AKR1A1

11. L-Gulonate:NAD+ 3-oxidoreductase (MAR08352)
   3-dehydro-L-gulonate + H+ + NADH <=> L-gulonate + NAD+  (cytosol)
   Genes: CRYL1

12. L-gulonate:NADP+ 6-oxidoreductase (MAR06537), EC 1.1.1.2
   glucuronate + H+ + NADPH <=> L-gulonate + NADP+  (cytosol)
   Genes: AKR1A1
   Evidence: PMID 1748675

13. ATP:D-ribulose 5-phosphotransferase (MAR08726)
   ATP + D-ribulose => ADP + H+ + ribulose-5-phosphate  (cytosol)
   Genes: RBKS

14. MAR08727, EC 2.4.1.117
   H2O + UDP-glucuronate => D-glucuronate 1-phosphate + 2 H+ + UMP  (cytosol)
   Genes: ALG5

15. MAR08728
   D-glucuronate 1-phosphate + H2O => glucuronate + Pi  (cytosol)

16. UDP-glucuronate glucuronohydrolase (MAR08729), EC 4.1.1.35
   H2O + UDP-glucuronate => glucuronate + H+ + UDP  (cytosol)
   Genes: UXS1

Genes: DCXR, PECR, MECR, AKR1B1, AKR1B10, SORD, DHDH, XYLB, AKR7A2, AKR1A1, CRYL1, RBKS, ALG5, UXS1